Amino acids and related molecules in Bacillus cereus ATCC 14579
Subsystem of EMBL GEMs Bacillus cereus ATCC 14579, a genome-scale metabolic model of Bacillus cereus ATCC 14579. It holds 25 reactions and 21 genes.
The model file names no subsystems; reactions are grouped by the subsystem or pathway that their identifiers have in BiGG, VMH, KEGG or MetaCyc, so a group may be only a fragment of its pathway.

1. Acetylornithine deacetylase (ACODA_1), EC 3.5.1.14, 3.5.1.16
   N2-Acetyl-L-ornithine + H2O => Acetate + L Ornithine  (cytosol)
   Genes: NP_830313.1

2. N6 acetyl LL 2 6 diaminoheptanedioate amidohydrolase (ADPDA)
   H2O + N6 Acetyl LL 2 6 diaminopimelate <=> LL-2,6-Diaminoheptanedioate + Acetate  (cytosol)
   Genes: NP_833699.1

3. Ornithine carbamoyltransferase (OCBT_1), EC 2.1.3.3
   Carbamoyl phosphate + L Ornithine <=> L-Citrulline + H+ + Phosphate  (cytosol)
   Genes: NP_833843.1

4. Ornithine transaminase (ORNTA_1), EC 2.6.1.13
   2-Oxoglutarate + L Ornithine => L-Glutamate + L-Glutamate 5-semialdehyde  (cytosol)
   Genes: NP_830935.1

5. Acetyl L L diaminopimelate aminotransferase (APTA1i)
   L-Glutamate + N Acetyl L 2 amino 6 oxopimelate => 2-Oxoglutarate + N6 Acetyl LL 2 6 diaminopimelate  (cytosol)
   Genes: NP_833728.1

6. Histidinol phosphate transaminase (HSTPTr), EC 2.6.1.9
   L-Glutamate + 3-(Imidazol-4-yl)-2-oxopropyl phosphate => 2-Oxoglutarate + H+ + L-Histidinol phosphate  (cytosol)
   Genes: NP_831297.1

7. Ornithine transacetylase (ORNTAC_1), EC 2.3.1.35
   N2-Acetyl-L-ornithine + L-Glutamate <=> N-Acetyl-L-glutamate + L Ornithine  (cytosol)
   Genes: NP_833846.1

8. Tetrahydrodipicolinate acetyltransferase (APATi), EC 2.3.1.-, 2.3.1.89
   Acetyl-CoA + H2O + 2,3,4,5-Tetrahydrodipicolinate => CoA + N Acetyl L 2 amino 6 oxopimelate  (cytosol)
   Genes: NP_833700.1

9. Arginase (ARGN_1), EC 3.5.3.1
   L-Arginine + H2O => Urea + L Ornithine  (cytosol)
   Genes: NP_830053.1

10. Dihydroxy acid dehydratase  2 3 dihydroxy 3 methylpentanoate (DHAD3)
   (R)-2,3-Dihydroxy-3-methylpentanoate => H2O + R 2 Oxo 3 methylpentanoate  (cytosol)
   Genes: NP_831553.1

11. Isoleucine dehydrogenase (ILEDHr), EC 1.4.1.20, 1.4.1.9
   H2O + L-Isoleucine + NAD+ <=> H+ + NADH + Ammonium + R 2 Oxo 3 methylpentanoate  (cytosol)
   Genes: NP_833877.1

12. 2 3 diketo 5 methylthiopentyl 1 phosphate enolase (DM1PE), EC 3.1.3.77, 5.3.2.5
   2,3-diketo-5-methylthio-1-phosphopentane <=> H+ + 2 hydroxy 3 keto 5 methylthiopentenyl 1 phosphate  (cytosol)
   Genes: NP_833754.1

13. 2 hydroxy 3 keto 5 methylthiopentenyl 1 phosphate phophatase (HKM1PP)
   H2O + 2 hydroxy 3 keto 5 methylthiopentenyl 1 phosphate => H+ + Phosphate + 1 2 dihydroxy 3 keto 5 methylthiopentene  (cytosol)
   Genes: NP_833755.1

14. 3 hydroxyisobutyrate dehydrogenase (HIBD)
   NAD+ + 3-Hydroxy-2-methylpropanoate => H+ + NADH + 2R 2 Methyl 3 oxopropanoate  (cytosol)

15. Imidazole glycerol 3 phosphate synthase (IG3PS_1), EC 2.4.2.-, 4.1.3.-, 4.3.2.
   L-Glutamine + 5-[(5-phospho-1-deoxyribulos-1-ylamino)methylideneamino]-1-(5-phosphoribosyl)imidazole-4-carboxamide => 5-Amino-1-(5-Phospho-D-ribosyl)imidazole-4-carboxamide + D-erythro-1-(Imidazol-4-yl)glycerol 3-phosphate + L-Glutamate + 2 H+  (cytosol)
   Genes: NP_831190.1

16. Imidazolonepropionase (IZPN_1), EC 3.5.2, 3.5.2.7
   H2O + 4-Imidazolone-5-propanoate => N-Formimidoyl-L-glutamate  (cytosol)
   Genes: NP_833378.1

17. Formimidoylglutamase (FGLU_1), EC 3.5.3.8
   H2O + N-Formimidoyl-L-glutamate => L-Glutamate + Formamide  (cytosol)

18. Methylmalonate semialdehyde dehydrogenase  acylating (MMSDHir)
   CoA + NAD+ + S Methylmalonate semialdehyde => CO2 + NADH + Propanoyl-CoA  (cytosol)
   Genes: NP_832053.1

19. Phosphoribosyl AMP cyclohydrolase (PRAMPC_1), EC 3.5.4.19
   H+ + H2O + 1-(5-Phosphoribosyl)-AMP => 1-(5-Phosphoribosyl)-5-[(5-phosphoribosylamino)methylideneamino]imidazole-4-carboxamide  (cytosol)
   Genes: NP_831191.1

20. Sulfinoalanine decarboxylase (SALADC2), EC 4.1.1.15, 4.1.1.29
   L-Cysteate => CO2 + Taurine  (cytosol)

21. O succinylhomoserine lyase  methanethiol (SHSL3), EC 4.2.99.9
   O-Succinyl-L-homoserine + Methanethiol => H+ + L-Methionine + Succinate  (cytosol)
   Genes: NP_833967.1

22. L methionine S oxide reductase  H2O2 (METSR_S2)
   Hydrogen peroxide + L-Methionine => H2O + L Methionine S oxide  (cytosol)
   Genes: NP_831549.1

23. L methionine S oxide reductase  trdrd (METSR_S1), EC 1.8.4.13, 1.8.4.14
   Reduced thioredoxin + L Methionine S oxide => H2O + L-Methionine + Oxidized thioredoxin  (cytosol)
   Genes: NP_831549.1

24. Tryptophanase  L cysteine (TRPAS1), EC 4.4.1.1, 4.4.1.28, 4.4.1.8
   L-Cysteine + H2O => H+ + Hydrogen sulfide + Ammonium + Pyruvate  (cytosol)
   Genes: NP_834078.1

25. 2 keto 4 methylthiobutyrate transamination (UNK5)
   L-Aspartate + 2-keto-4-methylthiobutyrate => L-Methionine + Oxaloacetate  (cytosol)
   Genes: NP_833753.1